One subsystem of Path2Models BMID000000140357, a genome-scale metabolic model of Selenomonas ruminantium subsp. lactilytica (strain NBRC 103574 / TAM6421): 1 reaction and 3 genes.
The model assigns no subsystems; reactions are grouped by the KEGG pathway of their KEGG reaction, so a group may be only a fragment of its pathway. Arrows are two-way because the pipeline did not curate directions.

- 2 H(+) + reduced ferredoxin + H2O + ATP + acetylene ⇌ oxidized ferredoxin + ADP + phosphate + ethene in the intracellular. reduced ferredoxin:acetylene oxidoreductase (ATP-hydrolysing) (EC 1.18.6.1), encoded by SELR_27780 or SELR_27790 or SELR_27800. KEGG R05496.

Subsystem: Chloroalkane and chloroalkene degradation